21025 (SBRG/Pseudomonas_putida_GEMs): TCA cycle
Organism: an organism or community that the file does not name
3 reactions and 5 genes.
The model file names no subsystems; reactions are grouped by the subsystem or pathway that their identifiers have in BiGG, VMH, KEGG or MetaCyc, so a group may be only a fragment of its pathway.

1. pyruvate carboxylase (PC), EC 6.4.1.1
   ATP + Bicarbonate + Pyruvate -> ADP + H+ + Oxaloacetate + Phosphate  (cytosol)
   Genes: PP_5347 and PP_5346

2. Pyruvate dehydrogenase dihydrolipoamide dehydrogenase reversible (PDHcr), EC 1.8.1.4
   Dihydrolipoamide + NAD+ <-> H+ + Lipoamide + NADH  (cytosol)
   Genes: lpd [PP_5366] or lpdG [PP_4187]

3. oxoglutarate dehydrogenase lipoamide (AKGDa), EC 1.2.4.2
   2-Oxoglutarate + H+ + Lipoamide -> CO2 + S Succinyldihydrolipoamide  (cytosol)
   Genes: PP_4189

Genes: PP_4189, PP_5347, PP_5346, lpd, lpdG